A KEGG organism pathway
Organism: Thalassovita mediterranea (Prokaryotes > Bacteria > Alphaproteobacteria > Thalassovita)
The steps and any description are KEGG's general ones. This genome's genes are matched to them by orthology.

## Reaction sequence 1
Step 1: Pyruvate => (S)-2-Acetolactate. (S)-2-Acetolactate + CO2 <=> 2 Pyruvate (R00226, EC 2.2.1.6). Catalysed by acetolactate synthase I/II/III large subunit: KUV46_02650, KUV46_09795; acetolactate synthase I/III small subunit: ilvN (KUV46_02645).
Step 2: (S)-2-Acetolactate <=> 3-Hydroxy-3-methyl-2-oxobutanoic acid (R05071, EC 1.1.1.86). Catalysed by ketol-acid reductoisomerase: ilvC (KUV46_02630).
Step 3: 3-Hydroxy-3-methyl-2-oxobutanoic acid => (R)-2,3-Dihydroxy-3-methylbutanoate. (R)-2,3-Dihydroxy-3-methylbutanoate + NADP+ <=> 3-Hydroxy-3-methyl-2-oxobutanoic acid + NADPH + H+ (R04440, EC 1.1.1.86). Catalysed by ketol-acid reductoisomerase: ilvC.
Alternative to steps 2-3: (S)-2-Acetolactate => (R)-2,3-Dihydroxy-3-methylbutanoate. (R)-2,3-Dihydroxy-3-methylbutanoate + NADP+ <=> (S)-2-Acetolactate + NADPH + H+ (R04439, EC 1.1.1.86). Catalysed by ketol-acid reductoisomerase: ilvC.
Step 4: (R)-2,3-Dihydroxy-3-methylbutanoate => 3-Methyl-2-oxobutanoic acid. (R)-2,3-Dihydroxy-3-methylbutanoate <=> 3-Methyl-2-oxobutanoic acid + H2O (R04441, EC 4.2.1.9). Catalysed by dihydroxy-acid dehydratase: ilvD (KUV46_12595).
Step 5: 3-Methyl-2-oxobutanoic acid <=> L-Valine. L-Valine + 2-Oxoglutarate <=> 3-Methyl-2-oxobutanoic acid + L-Glutamate (R01214, EC 2.6.1.42). Catalysed by branched-chain amino acid aminotransferase: KUV46_07310, KUV46_09505.
Step 6: New starting compound: 2-Oxobutanoate => (S)-2-Aceto-2-hydroxybutanoate. Pyruvate + 2-Oxobutanoate <=> (S)-2-Aceto-2-hydroxybutanoate + CO2 (R08648, EC 2.2.1.6). Catalysed by acetolactate synthase I/II/III large subunit: KUV46_02650, KUV46_09795; acetolactate synthase I/III small subunit: ilvN.
Step 7: (S)-2-Aceto-2-hydroxybutanoate <=> (R)-3-Hydroxy-3-methyl-2-oxopentanoate (R05069, EC 1.1.1.86). Catalysed by ketol-acid reductoisomerase: ilvC.
Step 8: (R)-3-Hydroxy-3-methyl-2-oxopentanoate => (R)-2,3-Dihydroxy-3-methylpentanoate. (R)-2,3-Dihydroxy-3-methylpentanoate + NADP+ <=> (R)-3-Hydroxy-3-methyl-2-oxopentanoate + NADPH + H+ (R05068, EC 1.1.1.86). Catalysed by ketol-acid reductoisomerase: ilvC.
Step 9: (R)-2,3-Dihydroxy-3-methylpentanoate => (S)-3-Methyl-2-oxopentanoic acid. (R)-2,3-Dihydroxy-3-methylpentanoate <=> (S)-3-Methyl-2-oxopentanoic acid + H2O (R05070, EC 4.2.1.9). Catalysed by dihydroxy-acid dehydratase: ilvD.
Step 10: (S)-3-Methyl-2-oxopentanoic acid <=> L-Isoleucine. L-Isoleucine + 2-Oxoglutarate <=> (S)-3-Methyl-2-oxopentanoic acid + L-Glutamate (R02199, EC 2.6.1.42). Catalysed by branched-chain amino acid aminotransferase: KUV46_07310, KUV46_09505.

## Reaction sequence 2
Step 1: Oxaloacetate + Acetyl-CoA => Citrate. Citrate + CoA <=> Acetyl-CoA + H2O + Oxaloacetate (R00351, EC 2.3.3.1). Catalysed by citrate synthase: gltA (KUV46_13535).
Step 2: Citrate => Isocitrate. Citrate <=> cis-Aconitate + H2O (R01325, EC 4.2.1.3). Catalysed by aconitate hydratase: acnA (KUV46_03835). Then: Isocitrate <=> cis-Aconitate + H2O (R01900, EC 4.2.1.3). Catalysed by aconitate hydratase: acnA. Alternatively: Citrate <=> Isocitrate (R01324, EC 4.2.1.3). Catalysed by aconitate hydratase: acnA.
Step 3: Isocitrate => 2-Oxoglutarate. Isocitrate + NADP+ <=> Oxalosuccinate + NADPH + H+ (R01899, EC 1.1.1.42). Catalysed by isocitrate dehydrogenase: KUV46_08645. Then: Oxalosuccinate <=> 2-Oxoglutarate + CO2 (R00268, EC 1.1.1.42). Catalysed by isocitrate dehydrogenase: KUV46_08645. Alternatively: Isocitrate + NADP+ <=> 2-Oxoglutarate + CO2 + NADPH + H+ (R00267, EC 1.1.1.42). Catalysed by isocitrate dehydrogenase: KUV46_08645.

## Reaction sequence 3
Step 1: L-Glutamate => N-Acetyl-L-glutamate. Acetyl-CoA + L-Glutamate <=> CoA + N-Acetyl-L-glutamate (R00259, EC 2.3.1.1). Catalysed by glutamate N-acetyltransferase / amino-acid N-acetyltransferase: argJ (KUV46_05310).
Step 2: N-Acetyl-L-glutamate => N-Acetyl-L-glutamate 5-phosphate. ATP + N-Acetyl-L-glutamate <=> ADP + N-Acetyl-L-glutamate 5-phosphate (R02649, EC 2.7.2.8). Catalysed by acetylglutamate kinase: argB (KUV46_09230).
Step 3: N-Acetyl-L-glutamate 5-phosphate => N-Acetyl-L-glutamate 5-semialdehyde. N-Acetyl-L-glutamate 5-semialdehyde + Orthophosphate + NADP+ <=> N-Acetyl-L-glutamate 5-phosphate + NADPH + H+ (R03443, EC 1.2.1.38). Catalysed by N-acetyl-gamma-glutamyl-phosphate reductase: argC (KUV46_13810).
Step 4: N-Acetyl-L-glutamate 5-semialdehyde => N-Acetylornithine. N-Acetylornithine + 2-Oxoglutarate <=> N-Acetyl-L-glutamate 5-semialdehyde + L-Glutamate (R02283, EC 2.6.1.11). Catalysed by acetylornithine/N-succinyldiaminopimelate aminotransferase: KUV46_11335.
Step 5: N-Acetylornithine => L-Ornithine. N-Acetylornithine + L-Glutamate <=> L-Ornithine + N-Acetyl-L-glutamate (R02282, EC 2.3.1.35). Catalysed by glutamate N-acetyltransferase / amino-acid N-acetyltransferase: argJ.

## Reaction sequence 4
Step 1: 3-Methyl-2-oxobutanoic acid + Acetyl-CoA => alpha-Isopropylmalate. alpha-Isopropylmalate + CoA <=> Acetyl-CoA + 3-Methyl-2-oxobutanoic acid + H2O (R01213, EC 2.3.3.13). Catalysed by 2-isopropylmalate synthase: KUV46_02585.
Step 2: alpha-Isopropylmalate => (2R,3S)-3-Isopropylmalate. alpha-Isopropylmalate <=> 2-Isopropylmaleate + H2O (R03968, EC 4.2.1.33). Catalysed by 3-isopropylmalate/(R)-2-methylmalate dehydratase large subunit: leuC (KUV46_06065); 3-isopropylmalate/(R)-2-methylmalate dehydratase small subunit: leuD (KUV46_06050). Then: (2R,3S)-3-Isopropylmalate <=> 2-Isopropylmaleate + H2O (R04001, EC 4.2.1.33). Catalysed by 3-isopropylmalate/(R)-2-methylmalate dehydratase large subunit: leuC; 3-isopropylmalate/(R)-2-methylmalate dehydratase small subunit: leuD.
Step 3: (2R,3S)-3-Isopropylmalate => 4-Methyl-2-oxopentanoate. (2R,3S)-3-Isopropylmalate + NAD+ <=> (2S)-2-Isopropyl-3-oxosuccinate + NADH + H+ (R04426, EC 1.1.1.85). Catalysed by 3-isopropylmalate dehydrogenase: leuB (KUV46_06045). Then: 4-Methyl-2-oxopentanoate + CO2 <=> (2S)-2-Isopropyl-3-oxosuccinate (R01652). Non-enzymatic.

## Reaction sequence 5
Step 1: L-Aspartate => 4-Phospho-L-aspartate. ATP + L-Aspartate <=> ADP + 4-Phospho-L-aspartate (R00480, EC 2.7.2.4). Catalysed by aspartate kinase: KUV46_03410, KUV46_08270.
Step 2: 4-Phospho-L-aspartate => L-Aspartate 4-semialdehyde. L-Aspartate 4-semialdehyde + Orthophosphate + NADP+ <=> 4-Phospho-L-aspartate + NADPH + H+ (R02291, EC 1.2.1.11). Catalysed by aspartate-semialdehyde dehydrogenase: KUV46_06035.
Step 3: L-Aspartate 4-semialdehyde => L-2,4-Diaminobutanoate. L-Glutamate + L-Aspartate 4-semialdehyde <=> 2-Oxoglutarate + L-2,4-Diaminobutanoate (R06977, EC 2.6.1.76). Catalysed by diaminobutyrate-2-oxoglutarate transaminase: ectB (KUV46_03400), KUV46_10960.
Step 4: L-2,4-Diaminobutanoate => N(gamma)-Acetyldiaminobutyrate. L-2,4-Diaminobutanoate + Acetyl-CoA <=> N(gamma)-Acetyldiaminobutyrate + CoA (R06978, EC 2.3.1.178). Catalysed by L-2,4-diaminobutyric acid acetyltransferase: ectA (KUV46_03395).
Step 5: N(gamma)-Acetyldiaminobutyrate => Ectoine. N(gamma)-Acetyldiaminobutyrate <=> H2O + Ectoine (R06979, EC 4.2.1.108). Catalysed by L-ectoine synthase: KUV46_03405.

## Reaction sequence 6 (genes listed for only part of it)
Step 1: Pyruvate => (R)-2-Methylmalate. Reaction R07399. No gene is listed for this step.
Step 2: (R)-2-Methylmalate => 2-Methylmaleate. (R)-2-Methylmalate <=> 2-Methylmaleate + H2O (R03896, EC 4.2.1.35). Catalysed by 3-isopropylmalate/(R)-2-methylmalate dehydratase large subunit: leuC; 3-isopropylmalate/(R)-2-methylmalate dehydratase small subunit: leuD.
Step 3: 2-Methylmaleate => D-erythro-3-Methylmalate. 2-Methylmaleate + H2O <=> D-erythro-3-Methylmalate (R03898, EC 4.2.1.35). Catalysed by 3-isopropylmalate/(R)-2-methylmalate dehydratase large subunit: leuC; 3-isopropylmalate/(R)-2-methylmalate dehydratase small subunit: leuD.
Step 4: D-erythro-3-Methylmalate => 2-Oxobutanoate. 2-Oxobutanoate + CO2 + NADH + H+ <=> D-erythro-3-Methylmalate + NAD+ (R00994, EC 1.1.1.85). Catalysed by 3-isopropylmalate dehydrogenase: leuB.

## Further reactions
Links 2-Oxoglutarate + L-Phenylalanine and L-Glutamate + Phenylpyruvate. L-Phenylalanine + 2-Oxoglutarate <=> Phenylpyruvate + L-Glutamate (R00694, EC 2.6.1.1). Catalysed by aspartate aminotransferase: KUV46_04370.
Links 2-Oxoglutarate + L-Tyrosine and L-Glutamate + 3-(4-Hydroxyphenyl)pyruvate. L-Tyrosine + 2-Oxoglutarate <=> 3-(4-Hydroxyphenyl)pyruvate + L-Glutamate (R00734, EC 2.6.1.1). Catalysed by aspartate aminotransferase: KUV46_04370.
2-Oxoglutarate => Succinyl-CoA. 2-Oxoglutarate + CoA + NAD+ <=> Succinyl-CoA + CO2 + NADH + H+ (R08549, EC 1.2.1.105). Catalysed by 2-oxoglutarate dehydrogenase E1 component: KUV46_05550; dihydrolipoyl dehydrogenase: lpdA (KUV46_03985), KUV46_06795, lpdA (KUV46_13435); 2-oxoglutarate dehydrogenase E2 component (dihydrolipoamide succinyltransferase): odhB (KUV46_05545).
2-Oxoadipate => Glutaryl-CoA. 2-Oxoadipate + CoA + NAD+ <=> Glutaryl-CoA + CO2 + NADH + H+ (R01933, EC 1.2.1.-). Catalysed by dihydrolipoyl dehydrogenase: lpdA, KUV46_06795; 2-oxoglutarate dehydrogenase E2 component (dihydrolipoamide succinyltransferase): odhB.
Pyruvate => Acetyl-CoA. Pyruvate + CoA + NAD+ <=> Acetyl-CoA + CO2 + NADH + H+ (R00209, EC 1.2.1.104). Catalysed by pyruvate dehydrogenase E1 component subunit alpha: pdhA (KUV46_13455); pyruvate dehydrogenase E1 component subunit beta: KUV46_13450; pyruvate dehydrogenase E1 component: KUV46_00540; dihydrolipoyl dehydrogenase: lpdA, KUV46_06795; pyruvate dehydrogenase E2 component (dihydrolipoyllysine-residue acetyltransferase): KUV46_13440.
3-Methyl-2-oxobutanoic acid => 2-Methylpropanoyl-CoA. 3-Methyl-2-oxobutanoic acid + CoA + NAD+ <=> 2-Methylpropanoyl-CoA + CO2 + NADH + H+ (R01210, EC 1.2.1.25). Catalysed by dihydrolipoyl dehydrogenase: lpdA, KUV46_06795.
2-Oxobutanoate <=> (S)-2-Aminobutanoate. (S)-2-Aminobutanoate + 2-Oxoglutarate <=> 2-Oxobutanoate + L-Glutamate (R10991, EC 2.6.1.42). Catalysed by branched-chain amino acid aminotransferase: KUV46_07310, KUV46_09505.
(S)-3-Methyl-2-oxopentanoic acid => (S)-2-Methylbutanoyl-CoA. (S)-3-Methyl-2-oxopentanoic acid + CoA + NAD+ <=> (S)-2-Methylbutanoyl-CoA + CO2 + NADH + H+ (R03171, EC 1.2.1.25). Catalysed by dihydrolipoyl dehydrogenase: lpdA, KUV46_06795.
Oxaloacetate <=> L-Aspartate. L-Aspartate + 2-Oxoglutarate <=> Oxaloacetate + L-Glutamate (R00355, EC 2.6.1.1). Catalysed by aspartate aminotransferase: KUV46_04370.
alpha-Isopropylmalate => (2R,3S)-3-Isopropylmalate. (2R,3S)-3-Isopropylmalate <=> alpha-Isopropylmalate (R10170, EC 4.2.1.33). Catalysed by 3-isopropylmalate/(R)-2-methylmalate dehydratase large subunit: leuC; 3-isopropylmalate/(R)-2-methylmalate dehydratase small subunit: leuD.
(2R,3S)-3-Isopropylmalate => 4-Methyl-2-oxopentanoate. (2R,3S)-3-Isopropylmalate + NAD+ <=> 4-Methyl-2-oxopentanoate + CO2 + NADH + H+ (R10052, EC 1.1.1.85). Catalysed by 3-isopropylmalate dehydrogenase: leuB.
4-Methyl-2-oxopentanoate <=> L-Leucine. L-Leucine + 2-Oxoglutarate <=> 4-Methyl-2-oxopentanoate + L-Glutamate (R01090, EC 2.6.1.42). Catalysed by branched-chain amino acid aminotransferase: KUV46_07310, KUV46_09505.
4-Methyl-2-oxopentanoate => 3-Methylbutanoyl-CoA. 4-Methyl-2-oxopentanoate + CoA + NAD+ <=> 3-Methylbutanoyl-CoA + CO2 + NADH + H+ (R01651, EC 1.2.1.25). Catalysed by dihydrolipoyl dehydrogenase: lpdA, KUV46_06795.
2-(2'-Methylthio)ethylmalic acid <=> 3-(2'-Methylthio)ethylmalic acid (R08620, EC 4.2.1.170). Catalysed by 3-isopropylmalate/(R)-2-methylmalate dehydratase large subunit: leuC.
Links 2-Oxo-5-methylthiopentanoic acid and Homomethionine. 2-Oxo-5-methylthiopentanoic acid + L-Amino acid <=> Homomethionine + 2-Oxo acid (R08622, EC 2.6.1.-). Catalysed by branched-chain amino acid aminotransferase: KUV46_07310, KUV46_09505.
2-(3'-Methylthio)propylmalic acid <=> 3-(3'-Methylthio)propylmalic acid (R08624, EC 4.2.1.170). Catalysed by 3-isopropylmalate/(R)-2-methylmalate dehydratase large subunit: leuC.
Links 2-Oxo-6-methylthiohexanoic acid and Dihomomethionine. 2-Oxo-6-methylthiohexanoic acid + L-Amino acid <=> Dihomomethionine + 2-Oxo acid (R08626, EC 2.6.1.-). Catalysed by branched-chain amino acid aminotransferase: KUV46_07310, KUV46_09505.
2-(4'-Methylthio)butylmalic acid <=> 3-(4'-Methylthio)butylmalic acid (R08628, EC 4.2.1.170). Catalysed by 3-isopropylmalate/(R)-2-methylmalate dehydratase large subunit: leuC.
2-(5'-Methylthio)pentylmalic acid <=> 3-(5'-Methylthio)pentylmalic acid (R08634, EC 4.2.1.170). Catalysed by 3-isopropylmalate/(R)-2-methylmalate dehydratase large subunit: leuC.
2-(6'-Methylthio)hexylmalic acid <=> 3-(6'-Methylthio)hexylmalic acid (R08641, EC 4.2.1.170). Catalysed by 3-isopropylmalate/(R)-2-methylmalate dehydratase large subunit: leuC.
2-(7'-Methylthio)heptylmalic acid <=> 3-(7'-Methylthio)heptylmalic acid (R08645, EC 4.2.1.170). Catalysed by 3-isopropylmalate/(R)-2-methylmalate dehydratase large subunit: leuC.

The pathway described above: 2-Oxocarboxylic acid metabolism - Thalassovita mediterranea
KEGG pathway tmd01210
Class: Pathway map

## Modules complete in this genome
Valine/isoleucine biosynthesis, pyruvate => valine / 2-oxobutanoate => isoleucine (M00019)
Ornithine biosynthesis, glutamate => ornithine (M00028)
Ectoine biosynthesis, aspartate => ectoine (M00033)
Citrate cycle, first carbon oxidation, oxaloacetate => 2-oxoglutarate (M00010)
Citrate cycle, second carbon oxidation, 2-oxoglutarate => oxaloacetate (M00011)
Leucine biosynthesis, 2-oxoisovalerate => 2-oxoisocaproate (M00432)
Pyruvate oxidation, pyruvate => acetyl-CoA (M00307)
